NAD metabolism in Staphylococcus aureus M0212
Subsystem of AGORA2 Staphylococcus aureus M0212, a genome-scale metabolic model of Staphylococcus aureus M0212, version 2.01. It holds 10 reactions and 8 genes.

reaction | equation | compartment | EC | gene rule | PMID
NAD Kinase | ATP + NAD+ -> ADP + H+ + NADP+ | cytosol | 2.7.1.23 | UGE_RS08565 | -
NAD kinase (dTTP) | dTTP + NAD+ -> dTDP + H+ + NADP+ | cytosol | 2.7.1.23 | UGE_RS08565 | -
Purine-Nucleoside Phosphorylase | phosphate + N-Ribosylnicotinamide <-> H+ + Nicotinamide + alpha-D-Ribose 1-phosphate | cytosol | 2.4.2.-, 2.4.2.1 | UGE_RS04445 or UGE_RS14535 | -
nicotinamidase | H2O + Nicotinamide -> Nicotinate + Ammonium | cytosol | 3.5.1.19 | UGE_RS13550 | -
NAPRTase | H+ + Nicotinate + 5-Phospho-alpha-D-ribose 1-diphosphate -> Nicotinate D-ribonucleotide + Diphosphate | cytosol | 2.4.2.11 | UGE_RS13525 | -
Nicotinate-Nucleotide Adenylyltransferase | ATP + H+ + Nicotinate D-ribonucleotide -> Deamino-NAD+ + Diphosphate | cytosol | 2.7.7.1, 2.7.7.18 | 1158515.3.1553_4.peg | -
NAD synthase (nh3) | ATP + Deamino-NAD+ + Ammonium -> AMP + H+ + NAD+ + Diphosphate | cytosol | 6.3.1.5, 6.3.5.1 | 1158515.3.1874.peg | -
Nicotinate-nucleotide dimethylbenzimidazole phosphoribosyltransferase | 5,6-Dimethylbenzimidazole + Nicotinate D-ribonucleotide -> N1-(5-Phospho-alpha-D-ribosyl)-5,6-dimethylbenzimidazole + H+ + Nicotinate | cytosol | 2.4.2.21 | - | -
nucleotide phosphatase | H+ + Nicotinate + alpha-D-Ribose 1-phosphate <-> Nicotinate D-ribonucleoside + phosphate | cytosol | 2.4.2.1 | UGE_RS14535 or UGE_RS04445 | -
Nicotinate D-Ribonucleotide Phosphohydrolase | H2O + Nicotinate D-ribonucleotide -> Nicotinate D-ribonucleoside + phosphate | cytosol | 3.1.3.-, 3.1.3.5 | UGE_RS17470 | -

Genes: UGE_RS08565, 1158515.3.1874.peg, UGE_RS13525, UGE_RS13550, 1158515.3.1553_4.peg, UGE_RS14535, UGE_RS04445, UGE_RS17470